AGORA2 Pseudomonas fluorescens PfO 1: Pyruvate metabolism
Organism: Pseudomonas fluorescens PfO 1
16 reactions and 26 genes.
Reactions are grouped by the subsystem they have in other AGORA2 strains.

1. aldehyde dehydrogenase (aminoacetaldehyde, nad[c]) (AACGLYDH), EC 1.2.1.3
   Aminoacetaldehyde + Water + Nicotinamide adenine dinucleotide <-> Glycine + 2 proton + Nicotinamide adenine dinucleotide - reduced  (cytoplasm)
   Genes: g.353.peg.706 or g.353.peg.5455 or g.353.peg.4951 or g.353.peg.4000 or g.353.peg.3532 or g.353.peg.950 or g.353.peg.1676 or g.353.peg.4161
   MetaNetX MNXR27865

2. Acetyl-CoA:carbon-dioxide ligase (ADP-forming) (ACCOACL), EC 6.4.1.2
   Acetyl-CoA + Carboxybiotin-carboxyl-carrier protein -> Holocarboxylase (biotin covalent bound to Lys residue of apoC) + Malonyl-CoA  (cytoplasm)
   Genes: g.353.peg.1244 and g.353.peg.817
   MetaNetX MNXR48676

3. acetate kinase (ACKr), EC 2.7.2.1
   Acetate + ATP <-> Acetyl phosphate + ADP  (cytoplasm)
   MetaNetX MNXR390

4. phosphotransacetylase (PTAr), EC 2.3.1.8
   Acetyl-CoA + hydrogenphosphate <-> Acetyl phosphate + Coenzyme A  (cytoplasm)
   Genes: g.353.peg.5193
   MetaNetX MNXR4502

5. 2-Oxogluterate synthase (AKGS), EC 1.2.4.2, 1.8.1.4, 2.3.1.61
   Carbon dioxide + Nicotinamide adenine dinucleotide - reduced + Succinyl-CoA -> 2-Oxoglutarate + Coenzyme A + Nicotinamide adenine dinucleotide  (cytoplasm)
   Genes: 205922.3.peg.1692 or 205922.3.peg.1693 or 205922.3.peg.1694
   MetaNetX MNXR595

6. alcohol dehydrogenase (glycerol) (ALCD19), EC 1.1.1.1
   D-Glyceraldehyde + proton + Nicotinamide adenine dinucleotide - reduced <-> Glycerol + Nicotinamide adenine dinucleotide  (cytoplasm)
   Genes: g.353.peg.176 or g.353.peg.3499 or g.353.peg.5488 or g.353.peg.1878
   MetaNetX MNXR68334

7. Lactaldehyde Dehydrogenase (LCADi_D), EC 1.2.1.23
   Water + (R)-lactaldehyde + Nicotinamide adenine dinucleotide -> 2 proton + D-lactate + Nicotinamide adenine dinucleotide - reduced  (cytoplasm)
   Genes: g.353.peg.5147 or g.353.peg.888
   KEGG R01735; MetaNetX MNXR101019

8. D-Lactate dehydrogenase irreversible (D_LACD), EC 1.1.2.4, 1.1.2.5
   2 Ferricytochrome c + D-lactate -> 2 Ferrocytochrome C + 2 proton + Pyruvate  (cytoplasm)
   Genes: g.353.peg.3129
   MetaNetX MNXR68632

9. D-Lactate Dehydrogenase (LDH_D), EC 1.1.1.28
   D-lactate + Nicotinamide adenine dinucleotide <-> proton + Nicotinamide adenine dinucleotide - reduced + Pyruvate  (cytoplasm)
   Genes: g.353.peg.3129 or g.353.peg.3129
   Rhea 16372; KEGG R00704; MetaNetX MNXR101037

10. pyruvaldehyde NAD oxidoreductase (MTHGXLDH)
   Water + methylglyoxal + Nicotinamide adenine dinucleotide <-> 2 proton + Nicotinamide adenine dinucleotide - reduced + Pyruvate  (cytoplasm)
   Genes: g.353.peg.5147 or g.353.peg.888
   MetaNetX MNXR10051

11. D-lactate dehydrogenase (LDH_D2), EC 1.1.2.4
   D-lactate + Ubiquinone-8 -> Pyruvate + Ubiquinol-8  (cytoplasm)
   Genes: g.353.peg.3129
   MetaNetX MNXR69308

12. Malic Enzyme (NADP) (ME2), EC 1.1.1.40
   L-malate + Nicotinamide adenine dinucleotide phosphate -> Carbon dioxide + Nicotinamide adenine dinucleotide phosphate - reduced + Pyruvate  (cytoplasm)
   Genes: g.353.peg.1502
   Rhea 18256; KEGG R00216; MetaNetX MNXR101443

13. phosphoenolpyruvate carboxylase (PPC), EC 4.1.1.31
   Carbon dioxide + Water + Phosphoenolpyruvate -> proton + Oxaloacetate + hydrogenphosphate  (cytoplasm)
   Genes: g.353.peg.977

14. Pyrophosphate:acetate phosphotransferase (PPIACPT)
   Acetate + Diphosphate -> Acetyl phosphate + hydrogenphosphate  (cytoplasm)
   Genes: g.353.peg.4478
   MetaNetX MNXR8294

15. Hydroxyacylglutathione Hydrolase (GLYOX), EC 3.1.2.6
   Water + (R)-S-lactoylglutathionate(1-) -> Reduced glutathione + proton + D-lactate  (cytoplasm)
   Genes: g.353.peg.1045
   Rhea 25248; KEGG R01736; MetaNetX MNXR100353

16. Lactoylglutathione Lyase (LGTHL), EC 4.4.1.5
   Reduced glutathione + methylglyoxal -> (R)-S-lactoylglutathionate(1-)  (cytoplasm)
   Genes: g.353.peg.1897
   Rhea 19072; KEGG R02530; MetaNetX MNXR100355

Genes: g.353.peg.706, g.353.peg.5455, g.353.peg.4951, g.353.peg.4000, g.353.peg.3532, g.353.peg.950, g.353.peg.1676, g.353.peg.4161, g.353.peg.1244, g.353.peg.817, 205922.3.peg.1692, 205922.3.peg.1693, 205922.3.peg.1694, g.353.peg.176, g.353.peg.3499, g.353.peg.5488, g.353.peg.1878, g.353.peg.3129, g.353.peg.1045, g.353.peg.5147, g.353.peg.888, g.353.peg.1897, g.353.peg.1502, g.353.peg.977, g.353.peg.4478, g.353.peg.5193